One subsystem of C_symbiosum (DriesClose/Validation-PaRMMoSaHN), a genome-scale metabolic model of an organism or community that the file does not name: 3 reactions and 3 genes.

1. O-acetyl-L-homoserine:methanethiol 3-amino-3-carboxypropyltransferase, EC 2.5.1.49
   MTTL + O-Acetyl-L-homoserine -> H+ + L-Methionine + Acetate  (cytosol)
   Genes: NOEMGP_01710
   KEGG R00651; MetaNetX MNXR95634

2. O-acetyl-L-homoserine:hydrogen sulfide S-(3-amino-3-carboxypropyl)transferase, EC 2.5.1.49
   O-Acetyl-L-homoserine + H2S -> Acetate + Homocysteine  (cytosol)
   Genes: NOEMGP_01710
   KEGG R01287; MetaNetX MNXR95631

3. O3-acetyl-L-serine:thiosulfate 2-amino-2-carboxyethyltransferase (reducing, L-cysteine-forming), EC 2.5.1.49
   O-Acetyl-L-serine + H2S2O3 + trdrd -> H+ + Acetate + L-Cysteine + Sulfite + trdox  (cytosol)
   Genes: NOEMGP_01710 or NOEMGP_05160 or NOEMGP_13155
   KEGG R04859; MetaNetX MNXR95636

Subsystem: S-methyl-5-thio-alpha-D-ribose 1-phosphate degradation III